iSynCJ816.old2 (knicos/synechocystis): Histidine metabolism
Organism: Synechocystis sp. PCC 6803
12 reactions and 13 genes.

1. ATP phosphoribosyltransferase (ATPPRT), EC 2.4.2.17
   ATP + 5-Phospho-alpha-D-ribose 1-diphosphate -> Diphosphate + 1-(5-Phospho-D-ribosyl)-ATP  (cytosol)
   Genes: sll0900 and slr1560

2. phosphoribosyl-ATP pyrophosphatase (PRATPP), EC 3.6.1.31
   H2O + 1-(5-Phospho-D-ribosyl)-ATP -> H+ + Diphosphate + Phosphoribosyl-AMP  (cytosol)
   Genes: slr0608

3. phosphoribosyl-AMP cyclohydrolase (PRAMPC), EC 3.5.4.19
   H2O + Phosphoribosyl-AMP -> 5-(5-Phospho-D-ribosylaminoformimino)-1-(5-phosphoribosyl)-imidazole-4-carboxamide  (cytosol)
   Genes: slr0608

4. 1-(5-phosphoribosyl)-5-[(5-phosphoribosylamino)methylideneamino)imidazole-4-carboxamide isomerase (irreversible) (PRMICIi), EC 5.3.1.16
   5-(5-Phospho-D-ribosylaminoformimino)-1-(5-phosphoribosyl)-imidazole-4-carboxamide -> N-(5''-Phospho-D-1''-ribulosylformimino)-5-amino-1-(5''''-phospho-D-ribosyl)-4-imidazolecarboxamide  (cytosol)
   Genes: slr0652

5. Imidazole-glycerol-3-phosphate synthase (IG3PS), EC 4.1.3.-
   L-Glutamine + N-(5''-Phospho-D-1''-ribulosylformimino)-5-amino-1-(5''''-phospho-D-ribosyl)-4-imidazolecarboxamide -> 1-(5''-Phosphoribosyl)-5-amino-4-imidazolecarboxamide + D-erythro-1-(Imidazol-4-yl)glycerol 3-phosphate + L-Glutamate + H+  (cytosol)
   Genes: sll1893 or slr0084

6. imidazoleglycerol-phosphate dehydratase (IGPDH), EC 4.2.1.19
   D-erythro-1-(Imidazol-4-yl)glycerol 3-phosphate -> H2O + 3-(Imidazol-4-yl)-2-oxopropyl phosphate  (cytosol)
   Genes: slr0500

7. histidinol-phosphate transaminase (HSTPT), EC 2.6.1.9
   L-Glutamate + 3-(Imidazol-4-yl)-2-oxopropyl phosphate <-> 2-Oxoglutarate + L-Histidinol phosphate  (cytosol)
   Genes: sll1958

8. histidinol-phosphatase (HISTP), EC 3.1.3.15
   H2O + L-Histidinol phosphate -> L-Histidinol + Orthophosphate  (cytosol)
   Genes: sll0084

9. histidinol dehydrogenase (HISTDa), EC 1.1.1.23
   L-Histidinol + NAD+ -> 2 H+ + L-Histidinal + NADH  (cytosol)
   Genes: slr0682 or slr1848

10. histidinal dehydrogenase (HISTDb), EC 1.1.1.23
   H2O + L-Histidinal + NAD+ -> H+ + L-Histidine + NADH  (cytosol)
   Genes: slr0682 or slr1848

11. Histidyl-tRNA synthetase (HISTRS), EC 6.1.1.21
   ATP + L-Histidine + tRNA(His) -> AMP + L-Histidyl-tRNA(His) + Diphosphate  (cytosol)
   Genes: slr0357

12. Imidazole acetaldeyde dehydrogenase (IMACTD), EC 1.2.1.3
   H2O + NAD+ + Imidazole-4-acetaldehyde -> 2 H+ + NADH + Imidazole-4-acetate  (cytosol)
   Genes: slr0091

Genes: sll0900, slr1560, slr0608, slr0652, sll1893, slr0084, slr0500, sll1958, sll0084, slr0682, slr1848, slr0357, slr0091